One subsystem of AGORA2 Streptococcus mutans TCI 256, a genome-scale metabolic model of Streptococcus mutans TCI 256, version 2.01: 18 reactions and 3 genes.

- L-alanyl-L-aspartate + H2O ⇌ L-alanine + L-aspartate in the cytosol. Hydrolysis of L-alanyl-L-aspartate (EC 3.4.11.23), encoded by (WP_002262966.1 or KAU_RS0106975) or KAU_RS0108230.
- L-alanyl-L-glutamine + H2O ⇌ L-alanine + L-glutamine in the cytosol. Hydrolysis of L-alanyl-L-glutamine (EC 3.4.11.23), encoded by (KAU_RS0106975 or WP_002262966.1) or KAU_RS0108230.
- L-alanyl-L-glutamate + H2O ⇌ L-alanine + L-glutamate in the cytosol. Hydrolysis of L-alanyl-L-glutamate (EC 3.4.11.23), encoded by (WP_002262966.1 or KAU_RS0106975) or KAU_RS0108230.
- L-alanylglycine + H2O ⇌ L-alanine + Glycine in the cytosol. Hydrolysis of L-alanylglycine (EC 3.4.11.23), encoded by (WP_002262966.1 or KAU_RS0106975) or KAU_RS0108230.
- L-alanyl-L-histidine + H2O ⇌ L-alanine + L-histidine in the cytosol. Hydrolysis of L-alanyl-L-histidine (EC 3.4.11.23), encoded by (KAU_RS0106975 or WP_002262966.1) or KAU_RS0108230.
- L-alanyl-L-leucine + H2O ⇌ L-alanine + L-leucine in the cytosol. Hydrolysis of L-alanyl-L-leucine (EC 3.4.11.23), encoded by (WP_002262966.1 or KAU_RS0106975) or KAU_RS0108230.
- L-alanyl-L-threonine + H2O ⇌ L-alanine + L-threonine in the cytosol. Hydrolysis of L-alanyl-L-threonine (EC 3.4.11.23), encoded by (WP_002262966.1 or KAU_RS0106975) or KAU_RS0108230.
- H2O + L-methionyl-L-alanine ⇌ L-alanine + L-methionine in the cytosol. Hydrolysis of L-methionyl-L-alanine (EC 3.4.11.23), encoded by (KAU_RS0106975 or WP_002262966.1) or KAU_RS0108230.
- Glycyl-L-methionine + H2O ⇌ Glycine + L-methionine in the cytosol. Hydrolysis of Glycyl-L-methionine (EC 3.4.11.23), encoded by (WP_002262966.1 or KAU_RS0106975) or KAU_RS0108230.
- Glycyl-L-asparagine + H2O ⇌ L-asparagine + Glycine in the cytosol. Hydrolysis of Glycyl-L-asparagine (EC 3.4.11.23), encoded by (KAU_RS0106975 or WP_002262966.1) or KAU_RS0108230.
- Glycyl-L-aspartate + H2O ⇌ L-aspartate + Glycine in the cytosol. Hydrolysis of Glycyl-L-aspartate (EC 3.4.11.23), encoded by (KAU_RS0106975 or WP_002262966.1) or KAU_RS0108230.
- Glycyl-L-glutamine + H2O ⇌ L-glutamine + Glycine in the cytosol. Hydrolysis of Glycyl-L-glutamine (EC 3.4.11.23), encoded by (KAU_RS0106975 or WP_002262966.1) or KAU_RS0108230.
- Glycyl-L-glutamate + H2O ⇌ L-glutamate + Glycine in the cytosol. Hydrolysis of Glycyl-L-glutamate (EC 3.4.11.23), encoded by (WP_002262966.1 or KAU_RS0106975) or KAU_RS0108230.
- Glycylleucine + H2O ⇌ Glycine + L-leucine in the cytosol. Hydrolysis of Glycylleucine (EC 3.4.11.2), encoded by (WP_002262966.1 or KAU_RS0106975) or KAU_RS0108230.
- Glycylphenylalanine + H2O ⇌ Glycine + L-phenylalanine in the cytosol. Hydrolysis of Glycylphenylalanine (EC 3.4.11.2), encoded by (WP_002262966.1 or KAU_RS0106975) or KAU_RS0108230.
- Glycylproline + H2O ⇌ Glycine + L-proline in the cytosol. Hydrolysis of Prolylglycine (EC 3.4.13.18), encoded by (WP_002262966.1 or KAU_RS0106975) or KAU_RS0108230.
- Glycyl-L-tyrosine + H2O ⇌ Glycine + L-tyrosine in the cytosol. Hydrolysis of Glycyl-L-tyrosine (EC 3.4.11.23), encoded by (WP_002262966.1 or KAU_RS0106975) or KAU_RS0108230.
- Gly-Cys + H2O → L-cysteine + Glycine in the cytosol. Gly-Cys aminopeptidase, encoded by (WP_002262966.1 or KAU_RS0106975) or KAU_RS0108230.

Subsystem: Peptide metabolism